Inositol phosphate metabolism in Bacillus cereus ATCC 14579
Subsystem of AGORA2 Bacillus cereus ATCC 14579, a genome-scale metabolic model of Bacillus cereus ATCC 14579, version 2.01. It holds 5 reactions and 3 genes.

reaction | equation | compartment | EC | gene rule | PMID
Myo-inositol-1-phosphate isomerase | 1D-myo-inositol 1-phosphate(2-) <=> D-Glucose 6-phosphate | cytosol | 5.5.1.4 | BC2648 | -
Myo-Inositol 1-Phosphatase | Water + 1D-myo-inositol 1-phosphate(2-) => myo-inositol + hydrogenphosphate | cytosol | 3.1.3.25 | BC3958 | -
Myo-Inositol 3-Phosphatase | Water + 1D-myo-inositol 3-phosphate(2-) => myo-inositol + hydrogenphosphate | cytosol | 3.1.3.25 | BC3958 | -
Myo-Inositol 4-Phosphatase | Water + 1D-myo-inositol 4-phosphate(2-) => myo-inositol + hydrogenphosphate | cytosol | 3.1.3.25 | BC3958 | -
ATP:1-phosphatidyl-1D-myo-inositol-4-phosphate 5-phosphotransferase | ATP + 1-phosphatidyl-1D-myo-inositol 4-phosphate(3-) <=> ADP + proton + phosphatidylinositol 4,5-bisphosphate | cytosol | - | NP_833946.1 | -